One subsystem of AGORA2 Escherichia coli 99 0670, a genome-scale metabolic model of Escherichia coli 99 0670, version 2.01: 5 reactions and 3 genes.

reaction | equation | compartment | EC | gene rule | PMID
GD1b synthase | CMP-N-acetyl-beta-neuraminate(2-) + ganglioside GM1 ⇌ CMP + GD1b + H+ | cytosol | - | WP_000347215.1 or BC77_RS20435 | -
GD2 synthase | N-Acetyl-D-galactosaminyl-1,4-beta-N-acetylneuraminyl-2,3-alpha-D- galactosyl-1,4-beta-D-glucosylceramide + CMP-N-acetyl-beta-neuraminate(2-) ⇌ CMP + GD2 + H+ | cytosol | - | BC77_RS20435 or WP_000347215.1 | -
GQ1 synthase | CMP-N-acetyl-beta-neuraminate(2-) + GT1a ⇌ CMP + GQ1 + H+ | cytosol | - | WP_000347215.1 or BC77_RS20435 | -
GT1b synthase | CMP-N-acetyl-beta-neuraminate(2-) + N-acetylneuraminosyl-D-galactosyl-N-acetyl-D-galactosaminyl-(N-acetylneuraminosyl)-D-galactosyl-D-glucosylceramide dianion ⇌ CMP + GT1b + H+ | cytosol | - | BC77_RS20435 or WP_000347215.1 | -
Sialidase, Cytosol (Neu2) | GT1b + H2O → N-acetylneuraminate + GD1b | cytosol | - | WP_000871478.1 | -

Subsystem: O-glycan degradation